Organism: Mus musculus
Category: Metabolite Pathway / Metabolic

Summary
A triglyceride (TG, triacylglycerol, TAG, or triacylglyceride) is an ester derived from glycerol and three fatty acids. Triglycerides are the main constituents of body fat in humans and other animals, as well as vegetable fat. They are also present in the blood to enable the bidirectional transference of adipose fat and blood glucose from the liver, and are a major component of human skin oils (Wikipedia). De novo biosynthesis of triglycerides is also known as the phosphatidic acid pathway, and it is mainly associated with the liver and adipose tissue. All membrane-localized enzymes are coloured dark green in the image. First, dihydroxyacetone phosphate (or glycerone phosphate) from glycolysis is used by the cytosolic enzyme glycerol-3-phosphate dehydrogenase [NAD(+)] to synthesize sn-glycerol 3-phosphate. Second, the mitochondrial outer membrane enzyme glycerol-3-phosphate acyltransferase esterifies an acyl-group to the sn-1 position of sn-glycerol 3-phosphate to form 1-acyl-sn-glycerol 3-phosphate (lysophosphatidic acid or LPA). The next three steps are localized to the endoplasmic reticulum membrane. The enzyme 1-acyl-sn-glycerol-3-phosphate acyltransferase converts LPA into phosphatidic acid (1,2-diacyl-sn-glycerol 3-phosphate) by esterifying an acyl-group to the sn-2 position of the glycerol backbone. Next, magnesium-dependent phosphatidate phosphatase catalyzes the conversion of phosphatidic acid into diacylglycerol. Last, the enzyme diacylglycerol O-acyltransferase synthesizes triacylglycerol from diacylglycerol and a fatty acyl-CoA.

Reactions and transport
1. NADH + Dihydroxyacetone phosphate + Hydrogen Ion => NAD + Glycerol 3-phosphate; catalysed by Glycerol-3-phosphate dehydrogenase [NAD(+)], cytoplasmic (Gpd1)
2. Glycerol 3-phosphate + cis-Vaccenoyl-CoA => Coenzyme A + LPA(18:1(11Z)/0:0); catalysed by Glycerol-3-phosphate acyltransferase 1, mitochondrial (Gpam)
3. Transport: LPA(18:1(11Z)/0:0) [Mitochondrial Outer Membrane] => LPA(18:1(11Z)/0:0) [Endoplasmic Reticulum Membrane]
4. Eicosatetraenoyl-CoA + LPA(18:1(11Z)/0:0) => Coenzyme A + PA(18:1(11Z)/20:4(8Z,11Z,14Z,17Z)); catalysed by 1-acyl-sn-glycerol-3-phosphate acyltransferase beta (Agpat2)
5. Water + PA(18:1(11Z)/20:4(8Z,11Z,14Z,17Z)) => DG(18:1(11Z)/20:4(8Z,11Z,14Z,17Z)/0:0) + Phosphate; catalysed by Phosphatidate phosphatase LPIN1 (Lpin1)
6. Tetracosanoyl-CoA + DG(18:1(11Z)/20:4(8Z,11Z,14Z,17Z)/0:0) => Coenzyme A + TG(18:1(11Z)/20:4(8Z,11Z,14Z,17Z)/24:0); catalysed by Diacylglycerol O-acyltransferase 1 (Dgat1)

Linked pathways
Glycolysis via Dihydroxyacetone phosphate

Proteins
Diacylglycerol O-acyltransferase 1 (Dgat1, Q9Z2A7); Glycerol-3-phosphate acyltransferase 1, mitochondrial (Gpam, Q61586); Phosphatidate phosphatase LPIN1 (Lpin1, Q91ZP3); 1-acyl-sn-glycerol-3-phosphate acyltransferase beta (Agpat2, Q8K3K7); Glycerol-3-phosphate dehydrogenase [NAD(+)], cytoplasmic (Gpd1, P13707)

Metabolites
Coenzyme A; DG(18:1(11Z)/20:4(8Z,11Z,14Z,17Z)/0:0); Dihydroxyacetone phosphate; Eicosatetraenoyl-CoA; Glycerol 3-phosphate; Hydrogen Ion; LPA(18:1(11Z)/0:0); NAD; NADH; PA(18:1(11Z)/20:4(8Z,11Z,14Z,17Z)); Phosphate; TG(18:1(11Z)/20:4(8Z,11Z,14Z,17Z)/24:0); Tetracosanoyl-CoA; Water; cis-Vaccenoyl-CoA

References
PMID 8944226, PMID 3027100, PMID 3755721, PMID 3015943, PMID 11792863, PMID 11138012, PMID 16141072

Pathway: De Novo Triacylglycerol Biosynthesis TG(18:1(11Z)/20:4(8Z,11Z,14Z,17Z)/24:0) (SMP0066316, PW067326)